# Metabolic pathways - Mycolicibacterium smegmatis MC2 155 (part 2 of 10)
KEGG pathway msb01100
Organism: Mycolicibacterium smegmatis MC2 155 (Prokaryotes > Bacteria > Actinomycetota > Mycolicibacterium)
Derived from the reference map by orthology, which does not show that the pathway is active here.

## Pentose phosphate pathway (Pentose phosphate cycle) (module M00004, complete in this genome)
(2) D-Glucono-1,5-lactone 6-phosphate <=> 6-Phospho-D-gluconate. D-Glucono-1,5-lactone 6-phosphate + H2O <=> 6-Phospho-D-gluconate (R02035, EC 3.1.1.31). Catalysed by 6-phosphogluconolactonase: LJ00_15415.
(3) 6-Phospho-D-gluconate <=> D-Ribulose 5-phosphate. 6-Phospho-D-gluconate + NADP+ <=> D-Ribulose 5-phosphate + CO2 + NADPH + H+ (R01528, EC 1.1.1.44). Catalysed by 6-phosphogluconate dehydrogenase: LJ00_00010, LJ00_18060. Alternatively: 6-Phospho-D-gluconate + NAD+ <=> D-Ribulose 5-phosphate + CO2 + NADH + H+ (R10221, EC 1.1.1.343). Catalysed by 6-phosphogluconate dehydrogenase: LJ00_00010, LJ00_18060.
(4) D-Ribulose 5-phosphate <=> D-Xylulose 5-phosphate (R01529, EC 5.1.3.1). Catalysed by ribulose-phosphate 3-epimerase: LJ00_15255.
(5) From the product of step 3: D-Ribulose 5-phosphate <=> D-Ribose 5-phosphate. D-Ribose 5-phosphate <=> D-Ribulose 5-phosphate (R01056, EC 5.3.1.6). Catalysed by ribose 5-phosphate isomerase B: LJ00_16265, LJ00_23160, LJ00_33535.
(6) D-Ribose 5-phosphate + D-Xylulose 5-phosphate <=> Sedoheptulose 7-phosphate + D-Glyceraldehyde 3-phosphate. Sedoheptulose 7-phosphate + D-Glyceraldehyde 3-phosphate <=> D-Ribose 5-phosphate + D-Xylulose 5-phosphate (R01641, EC 2.2.1.1). Catalysed by transketolase: LJ00_10780, LJ00_10785, LJ00_15435, LJ00_21960.
(7) Sedoheptulose 7-phosphate + D-Glyceraldehyde 3-phosphate <=> D-Erythrose 4-phosphate + D-Fructose 6-phosphate (R08575, EC 2.2.1.2). Catalysed by transaldolase: LJ00_15430, LJ00_21855.
(8) D-Erythrose 4-phosphate + D-Xylulose 5-phosphate <=> D-Fructose 6-phosphate + D-Glyceraldehyde 3-phosphate. D-Fructose 6-phosphate + D-Glyceraldehyde 3-phosphate <=> D-Erythrose 4-phosphate + D-Xylulose 5-phosphate (R01067, EC 2.2.1.1). Catalysed by transketolase: LJ00_10780, LJ00_10785, LJ00_15435, LJ00_21960.
(9) D-Fructose 6-phosphate <=> alpha-D-Glucose 6-phosphate. alpha-D-Glucose 6-phosphate <=> D-Fructose 6-phosphate (R13199, EC 5.3.1.9). Catalysed by glucose-6-phosphate isomerase: LJ00_27385.
(10) alpha-D-Glucose 6-phosphate <=> beta-D-Glucose 6-phosphate (R02739, EC 5.3.1.9). Catalysed by glucose-6-phosphate isomerase: LJ00_27385.

## Valine/isoleucine biosynthesis, pyruvate => valine / 2-oxobutanoate => isoleucine (module M00019, complete in this genome)
(1) Pyruvate <=> (S)-2-Acetolactate. (S)-2-Acetolactate + CO2 <=> 2 Pyruvate (R00226, EC 2.2.1.6). Catalysed by acetolactate synthase I/II/III large subunit: LJ00_07435, LJ00_11795, LJ00_21545, LJ00_22070; acetolactate synthase I/III small subunit: LJ00_11800.
(2) (S)-2-Acetolactate <=> 3-Hydroxy-3-methyl-2-oxobutanoic acid (R05071, EC 1.1.1.86). Catalysed by ketol-acid reductoisomerase: LJ00_11805.
(3) 3-Hydroxy-3-methyl-2-oxobutanoic acid => (R)-2,3-Dihydroxy-3-methylbutanoate. (R)-2,3-Dihydroxy-3-methylbutanoate + NADP+ <=> 3-Hydroxy-3-methyl-2-oxobutanoic acid + NADPH + H+ (R04440, EC 1.1.1.86). Catalysed by ketol-acid reductoisomerase: LJ00_11805.
Alternative to steps 2-3: (S)-2-Acetolactate => (R)-2,3-Dihydroxy-3-methylbutanoate. (R)-2,3-Dihydroxy-3-methylbutanoate + NADP+ <=> (S)-2-Acetolactate + NADPH + H+ (R04439, EC 1.1.1.86). Catalysed by ketol-acid reductoisomerase: LJ00_11805.
(4) (R)-2,3-Dihydroxy-3-methylbutanoate <=> 3-Methyl-2-oxobutanoic acid. (R)-2,3-Dihydroxy-3-methylbutanoate <=> 3-Methyl-2-oxobutanoic acid + H2O (R04441, EC 4.2.1.9). Catalysed by dihydroxy-acid dehydratase: LJ00_01150, LJ00_02385, LJ00_06425.
(5) 3-Methyl-2-oxobutanoic acid <=> L-Valine. L-Valine + 2-Oxoglutarate <=> 3-Methyl-2-oxobutanoic acid + L-Glutamate (R01214, EC 2.6.1.42). Catalysed by branched-chain amino acid aminotransferase: LJ00_21200.
(6) New starting compound: 2-Oxobutanoate <=> (S)-2-Aceto-2-hydroxybutanoate. Pyruvate + 2-Oxobutanoate <=> (S)-2-Aceto-2-hydroxybutanoate + CO2 (R08648, EC 2.2.1.6). Catalysed by acetolactate synthase I/II/III large subunit: LJ00_07435, LJ00_11795, LJ00_21545, LJ00_22070; acetolactate synthase I/III small subunit: LJ00_11800.
(7) (S)-2-Aceto-2-hydroxybutanoate <=> (R)-3-Hydroxy-3-methyl-2-oxopentanoate (R05069, EC 1.1.1.86). Catalysed by ketol-acid reductoisomerase: LJ00_11805.
(8) (R)-3-Hydroxy-3-methyl-2-oxopentanoate => (R)-2,3-Dihydroxy-3-methylpentanoate. (R)-2,3-Dihydroxy-3-methylpentanoate + NADP+ <=> (R)-3-Hydroxy-3-methyl-2-oxopentanoate + NADPH + H+ (R05068, EC 1.1.1.86). Catalysed by ketol-acid reductoisomerase: LJ00_11805.
(9) (R)-2,3-Dihydroxy-3-methylpentanoate <=> (S)-3-Methyl-2-oxopentanoic acid. (R)-2,3-Dihydroxy-3-methylpentanoate <=> (S)-3-Methyl-2-oxopentanoic acid + H2O (R05070, EC 4.2.1.9). Catalysed by dihydroxy-acid dehydratase: LJ00_01150, LJ00_02385, LJ00_06425.
(10) (S)-3-Methyl-2-oxopentanoic acid <=> L-Isoleucine. L-Isoleucine + 2-Oxoglutarate <=> (S)-3-Methyl-2-oxopentanoic acid + L-Glutamate (R02199, EC 2.6.1.42). Catalysed by branched-chain amino acid aminotransferase: LJ00_21200.

## Glycolysis (Embden-Meyerhof pathway), glucose => pyruvate (module M00001, complete in this genome)
(1) alpha-D-Glucose <=> alpha-D-Glucose 6-phosphate. ATP + alpha-D-Glucose <=> ADP + alpha-D-Glucose 6-phosphate (R01786, EC 2.7.1.2). Catalysed by glucokinase: LJ00_06795. Alternatively: Polyphosphate + alpha-D-Glucose <=> Polyphosphate + alpha-D-Glucose 6-phosphate (R02189, EC 2.7.1.63). Catalysed by polyphosphate glucokinase: LJ00_13720.
(2) alpha-D-Glucose 6-phosphate <=> D-Fructose 6-phosphate. Reaction R13199 (LJ00_27385), as in step 9 of module M00004.
(3) D-Fructose 6-phosphate <=> D-Fructose 1,6-bisphosphate. ATP + D-Fructose 6-phosphate <=> ADP + D-Fructose 1,6-bisphosphate (R00756, EC 2.7.1.11). Catalysed by ATP-dependent phosphofructokinase / diphosphate-dependent phosphofructokinase: LJ00_11765.
(4) D-Fructose 1,6-bisphosphate <=> Glycerone phosphate + D-Glyceraldehyde 3-phosphate (R01068, EC 4.1.2.13). Catalysed by fructose-bisphosphate aldolase, class I: LJ00_17450; fructose-bisphosphate aldolase, class II: LJ00_03735, LJ00_06855.
(5) Glycerone phosphate <=> D-Glyceraldehyde 3-phosphate. D-Glyceraldehyde 3-phosphate <=> Glycerone phosphate (R01015, EC 5.3.1.1). Catalysed by triosephosphate isomerase (TIM): LJ00_15355.
(6) D-Glyceraldehyde 3-phosphate <=> 3-Phospho-D-glyceroyl phosphate. D-Glyceraldehyde 3-phosphate + Orthophosphate + NAD+ <=> 3-Phospho-D-glyceroyl phosphate + NADH + H+ (R01061, EC 1.2.1.12). Catalysed by glyceraldehyde 3-phosphate dehydrogenase (phosphorylating): LJ00_15345.
(7) 3-Phospho-D-glyceroyl phosphate <=> 3-Phospho-D-glycerate. ATP + 3-Phospho-D-glycerate <=> ADP + 3-Phospho-D-glyceroyl phosphate (R01512, EC 2.7.2.3). Catalysed by phosphoglycerate kinase: pgk (LJ00_15350).
(8) 3-Phospho-D-glycerate <=> 2-Phospho-D-glycerate. 2-Phospho-D-glycerate <=> 3-Phospho-D-glycerate (R01518, EC 5.4.2.11). Catalysed by 2,3-bisphosphoglycerate-dependent phosphoglycerate mutase: gpmA (LJ00_04640), LJ00_31335.
(9) 2-Phospho-D-glycerate <=> Phosphoenolpyruvate. 2-Phospho-D-glycerate <=> Phosphoenolpyruvate + H2O (R00658, EC 4.2.1.11). Catalysed by enolase 1/2/3: LJ00_26760.
(10) Phosphoenolpyruvate <=> Pyruvate. ATP + Pyruvate <=> ADP + Phosphoenolpyruvate (R00200, EC 2.7.1.40). Catalysed by pyruvate kinase: LJ00_00775, LJ00_16045.

## Histidine biosynthesis, PRPP => histidine (module M00026, complete in this genome)
(1) 5-Phospho-alpha-D-ribose 1-diphosphate <=> 1-(5-Phospho-D-ribosyl)-ATP. 1-(5-Phospho-D-ribosyl)-ATP + Diphosphate <=> ATP + 5-Phospho-alpha-D-ribose 1-diphosphate (R01071, EC 2.4.2.17). Catalysed by ATP phosphoribosyltransferase: LJ00_20725.
(2) 1-(5-Phospho-D-ribosyl)-ATP <=> Phosphoribosyl-AMP. 1-(5-Phospho-D-ribosyl)-ATP + H2O <=> Phosphoribosyl-AMP + Diphosphate (R04035, EC 3.6.1.31). Catalysed by phosphoribosyl-ATP pyrophosphohydrolase: hisE (LJ00_20730).
(3) Phosphoribosyl-AMP <=> 5-(5-Phospho-D-ribosylaminoformimino)-1-(5-phosphoribosyl)-imidazole-4-carboxamide. Phosphoribosyl-AMP + H2O <=> 5-(5-Phospho-D-ribosylaminoformimino)-1-(5-phosphoribosyl)-imidazole-4-carboxamide (R04037, EC 3.5.4.19). Catalysed by phosphoribosyl-AMP cyclohydrolase: LJ00_15970.
(4) 5-(5-Phospho-D-ribosylaminoformimino)-1-(5-phosphoribosyl)-imidazole-4-carboxamide <=> N-(5'-Phospho-D-1'-ribulosylformimino)-5-amino-1-(5''-phospho-D-ribosyl)-4-imidazolecarboxamide (R04640, EC 5.3.1.16). Catalysed by phosphoribosyl isomerase A: LJ00_15955.
(5) N-(5'-Phospho-D-1'-ribulosylformimino)-5-amino-1-(5''-phospho-D-ribosyl)-4-imidazolecarboxamide <=> D-erythro-1-(Imidazol-4-yl)glycerol 3-phosphate. N-(5'-Phospho-D-1'-ribulosylformimino)-5-amino-1-(5''-phospho-D-ribosyl)-4-imidazolecarboxamide + L-Glutamine <=> D-erythro-1-(Imidazol-4-yl)glycerol 3-phosphate + 1-(5'-Phosphoribosyl)-5-amino-4-imidazolecarboxamide + L-Glutamate (R04558, EC 4.3.2.10). Catalysed by imidazole glycerol-phosphate synthase subunit HisF: LJ00_15965; imidazole glycerol-phosphate synthase subunit HisH: LJ00_15950.
(6) D-erythro-1-(Imidazol-4-yl)glycerol 3-phosphate <=> 3-(Imidazol-4-yl)-2-oxopropyl phosphate. D-erythro-1-(Imidazol-4-yl)glycerol 3-phosphate <=> 3-(Imidazol-4-yl)-2-oxopropyl phosphate + H2O (R03457, EC 4.2.1.19). Catalysed by imidazoleglycerol-phosphate dehydratase: LJ00_15945.
(7) 3-(Imidazol-4-yl)-2-oxopropyl phosphate <=> L-Histidinol phosphate. L-Histidinol phosphate + 2-Oxoglutarate <=> 3-(Imidazol-4-yl)-2-oxopropyl phosphate + L-Glutamate (R03243, EC 2.6.1.9). Catalysed by histidinol-phosphate aminotransferase: LJ00_07450, LJ00_15940, LJ00_31400.
(8) L-Histidinol phosphate <=> L-Histidinol. L-Histidinol phosphate + H2O <=> L-Histidinol + Orthophosphate (R03013, EC 3.1.3.15). Catalysed by histidinol-phosphatase: LJ00_10380.
(9) L-Histidinol <=> L-Histidinal. L-Histidinol + NAD+ <=> L-Histidinal + NADH + H+ (R03012, EC 1.1.1.23). Catalysed by histidinol dehydrogenase: LJ00_15935.
(10) L-Histidinal <=> L-Histidine. L-Histidinal + H2O + NAD+ <=> L-Histidine + NADH + H+ (R01163, EC 1.1.1.23). Catalysed by histidinol dehydrogenase: LJ00_15935.

## Lysine biosynthesis, succinyl-DAP pathway, aspartate => lysine (module M00016, complete in this genome)
(1) L-Aspartate <=> 4-Phospho-L-aspartate. ATP + L-Aspartate <=> ADP + 4-Phospho-L-aspartate (R00480, EC 2.7.2.4). Catalysed by aspartate kinase: LJ00_30940.
(2) 4-Phospho-L-aspartate <=> L-Aspartate 4-semialdehyde. L-Aspartate 4-semialdehyde + Orthophosphate + NADP+ <=> 4-Phospho-L-aspartate + NADPH + H+ (R02291, EC 1.2.1.11). Catalysed by aspartate-semialdehyde dehydrogenase: LJ00_30935.
(3) L-Aspartate 4-semialdehyde <=> (2S,4S)-4-Hydroxy-2,3,4,5-tetrahydrodipicolinate. L-Aspartate 4-semialdehyde + Pyruvate <=> (2S,4S)-4-Hydroxy-2,3,4,5-tetrahydrodipicolinate + H2O (R10147, EC 4.3.3.7). Catalysed by 4-hydroxy-tetrahydrodipicolinate synthase: LJ00_04355, LJ00_05755, LJ00_13355.
(4) (2S,4S)-4-Hydroxy-2,3,4,5-tetrahydrodipicolinate <=> 2,3,4,5-Tetrahydrodipicolinate. 2,3,4,5-Tetrahydrodipicolinate + NAD+ + H2O <=> (2S,4S)-4-Hydroxy-2,3,4,5-tetrahydrodipicolinate + NADH + H+ (R04198, EC 1.17.1.8). Catalysed by 4-hydroxy-tetrahydrodipicolinate reductase: LJ00_03640, LJ00_13260. Alternatively: 2,3,4,5-Tetrahydrodipicolinate + NADP+ + H2O <=> (2S,4S)-4-Hydroxy-2,3,4,5-tetrahydrodipicolinate + NADPH + H+ (R04199, EC 1.17.1.8). Catalysed by 4-hydroxy-tetrahydrodipicolinate reductase: LJ00_03640, LJ00_13260.
(5) 2,3,4,5-Tetrahydrodipicolinate <=> N-Succinyl-2-L-amino-6-oxoheptanedioate. Succinyl-CoA + 2,3,4,5-Tetrahydrodipicolinate + H2O <=> CoA + N-Succinyl-2-L-amino-6-oxoheptanedioate (R04365, EC 2.3.1.117). Catalysed by 2,3,4,5-tetrahydropyridine-2,6-dicarboxylate N-succinyltransferase: LJ00_25235.
(6) N-Succinyl-2-L-amino-6-oxoheptanedioate <=> N-Succinyl-LL-2,6-diaminoheptanedioate. N-Succinyl-LL-2,6-diaminoheptanedioate + 2-Oxoglutarate <=> N-Succinyl-2-L-amino-6-oxoheptanedioate + L-Glutamate (R04475, EC 2.6.1.17). Catalysed by acetylornithine/N-succinyldiaminopimelate aminotransferase: LJ00_18745; N-succinyldiaminopimelate aminotransferase: LJ00_28310.
(7) N-Succinyl-LL-2,6-diaminoheptanedioate <=> LL-2,6-Diaminoheptanedioate. N-Succinyl-LL-2,6-diaminoheptanedioate + H2O <=> Succinate + LL-2,6-Diaminoheptanedioate (R02734, EC 3.5.1.18). Catalysed by succinyl-diaminopimelate desuccinylase: LJ00_25230.
(8) LL-2,6-Diaminoheptanedioate <=> meso-2,6-Diaminoheptanedioate (R02735, EC 5.1.1.7). Catalysed by diaminopimelate epimerase: LJ00_13600.
(9) meso-2,6-Diaminoheptanedioate <=> L-Lysine. meso-2,6-Diaminoheptanedioate <=> L-Lysine + CO2 (R00451, EC 4.1.1.20). Catalysed by diaminopimelate decarboxylase: LJ00_24515, LJ00_30640.

## Cobalamin biosynthesis, cobyrinate a,c-diamide => cobalamin (module M00122, complete in this genome)
(1) Cob(II)yrinate a,c diamide <=> Adenosyl cobyrinate a,c diamide. 2 ATP + 2 Cob(II)yrinate a,c diamide + [Reduced NADPH---hemoprotein reductase] <=> 2 Triphosphate + 2 Adenosyl cobyrinate a,c diamide + [Oxidized NADPH---hemoprotein reductase] (R12184, EC 2.5.1.17). Catalysed by cob(I)alamin adenosyltransferase: LJ00_24395; cob(I)alamin adenosyltransferase: LJ00_13020.
(2) Adenosyl cobyrinate a,c diamide <=> Adenosyl cobyrinate hexaamide. Adenosyl cobyrinate a,c diamide + 4 L-Glutamine + 4 ATP + 4 H2O <=> Adenosyl cobyrinate hexaamide + 4 L-Glutamate + 4 Orthophosphate + 4 ADP (R05225, EC 6.3.5.10). Catalysed by adenosylcobyric acid synthase: LJ00_12880.
(3) Adenosyl cobyrinate hexaamide <=> Adenosyl cobinamide. ATP + Adenosyl cobyrinate hexaamide + (R)-1-Aminopropan-2-ol <=> ADP + Orthophosphate + Adenosyl cobinamide (R07302, EC 6.3.1.10). Catalysed by adenosylcobinamide-phosphate synthase: LJ00_21370.
(4) Adenosyl cobinamide <=> Adenosyl cobinamide phosphate. Adenosyl cobinamide + ATP <=> Adenosyl cobinamide phosphate + ADP (R05221, EC 2.7.1.156). Catalysed by adenosylcobinamide kinase / adenosylcobinamide-phosphate guanylyltransferase: LJ00_21185. Alternatively: Adenosyl cobinamide + GTP <=> Adenosyl cobinamide phosphate + GDP (R06558, EC 2.7.1.156). Catalysed by adenosylcobinamide kinase / adenosylcobinamide-phosphate guanylyltransferase: LJ00_21185.
Alternative to steps 3-4: Adenosyl cobyrinate hexaamide <=> Adenosyl cobinamide phosphate. Adenosyl cobyrinate hexaamide + D-1-Aminopropan-2-ol O-phosphate + ATP <=> Adenosyl cobinamide phosphate + ADP + Orthophosphate (R06529, EC 6.3.1.10). Catalysed by adenosylcobinamide-phosphate synthase: LJ00_21370.
(5) Adenosyl cobinamide phosphate <=> Adenosine-GDP-cobinamide. Adenosyl cobinamide phosphate + GTP <=> Adenosine-GDP-cobinamide + Diphosphate (R05222, EC 2.7.7.62). Catalysed by adenosylcobinamide kinase / adenosylcobinamide-phosphate guanylyltransferase: LJ00_21185.
(6) New starting compound: Dimethylbenzimidazole <=> N1-(5-Phospho-alpha-D-ribosyl)-5,6-dimethylbenzimidazole. Nicotinate D-ribonucleotide + Dimethylbenzimidazole <=> Nicotinate + N1-(5-Phospho-alpha-D-ribosyl)-5,6-dimethylbenzimidazole + H+ (R04148, EC 2.4.2.21). Catalysed by nicotinate-nucleotide--dimethylbenzimidazole phosphoribosyltransferase: LJ00_21190.
(7) N1-(5-Phospho-alpha-D-ribosyl)-5,6-dimethylbenzimidazole <=> alpha-Ribazole. N1-(5-Phospho-alpha-D-ribosyl)-5,6-dimethylbenzimidazole + H2O <=> alpha-Ribazole + Orthophosphate (R04594, EC 3.1.3.73). Catalysed by ribonuclease H / adenosylcobalamin/alpha-ribazole phosphatase: LJ00_21340.
(8) Adenosine-GDP-cobinamide + alpha-Ribazole <=> Cobamide coenzyme. Cobamide coenzyme + GMP <=> Adenosine-GDP-cobinamide + alpha-Ribazole (R05223, EC 2.7.8.26). Catalysed by adenosylcobinamide-GDP ribazoletransferase: LJ00_21195.

## Gluconeogenesis, oxaloacetate => fructose-6P (module M00003, complete in this genome)
(1) Oxaloacetate <=> Phosphoenolpyruvate. GTP + Oxaloacetate <=> GDP + Phosphoenolpyruvate + CO2 (R00431, EC 4.1.1.32). Catalysed by phosphoenolpyruvate carboxykinase (GTP): LJ00_01280. Alternatively: ITP + Oxaloacetate <=> IDP + Phosphoenolpyruvate + CO2 (R00726, EC 4.1.1.32). Catalysed by phosphoenolpyruvate carboxykinase (GTP): LJ00_01280.
(2) Phosphoenolpyruvate <=> 2-Phospho-D-glycerate. Reaction R00658 (LJ00_26760), as in step 9 of module M00001.
(3) 2-Phospho-D-glycerate <=> 3-Phospho-D-glycerate. Reaction R01518 (gpmA, LJ00_31335), as in step 8 of module M00001.
(4) 3-Phospho-D-glycerate <=> 3-Phospho-D-glyceroyl phosphate. Reaction R01512 (pgk), as in step 7 of module M00001.
(5) 3-Phospho-D-glyceroyl phosphate <=> D-Glyceraldehyde 3-phosphate. Reaction R01061 (LJ00_15345), as in step 6 of module M00001.
(6) D-Glyceraldehyde 3-phosphate <=> Glycerone phosphate. Reaction R01015 (LJ00_15355), as in step 5 of module M00001.
(7) Glycerone phosphate + D-Glyceraldehyde 3-phosphate <=> D-Fructose 1,6-bisphosphate. Reaction R01068 (LJ00_17450, LJ00_03735, LJ00_06855), as in step 4 of module M00001.
(8) D-Fructose 1,6-bisphosphate <=> D-Fructose 6-phosphate. D-Fructose 1,6-bisphosphate + H2O <=> D-Fructose 6-phosphate + Orthophosphate (R00762, EC 3.1.3.11). Catalysed by fructose-1,6-bisphosphatase II: LJ00_25910; fructose-bisphosphatase: LJ00_09615.

## C5 isoprenoid biosynthesis, non-mevalonate pathway (module M00096, complete in this genome)
(1) D-Glyceraldehyde 3-phosphate + Pyruvate <=> 1-Deoxy-D-xylulose 5-phosphate. Pyruvate + D-Glyceraldehyde 3-phosphate <=> 1-Deoxy-D-xylulose 5-phosphate + CO2 (R05636, EC 2.2.1.7). Catalysed by 1-deoxy-D-xylulose-5-phosphate synthase: LJ00_13800.
(2) 1-Deoxy-D-xylulose 5-phosphate <=> 2-C-Methyl-D-erythritol 4-phosphate. 2-C-Methyl-D-erythritol 4-phosphate + NADP+ <=> 1-Deoxy-D-xylulose 5-phosphate + NADPH + H+ (R05688, EC 1.1.1.267). Catalysed by 1-deoxy-D-xylulose-5-phosphate reductoisomerase: LJ00_12830.
(3) 2-C-Methyl-D-erythritol 4-phosphate <=> 4-(Cytidine 5'-diphospho)-2-C-methyl-D-erythritol. 2-C-Methyl-D-erythritol 4-phosphate + CTP <=> 4-(Cytidine 5'-diphospho)-2-C-methyl-D-erythritol + Diphosphate (R05633, EC 2.7.7.60). Catalysed by 2-C-methyl-D-erythritol 4-phosphate cytidylyltransferase: LJ00_30045.
(4) 4-(Cytidine 5'-diphospho)-2-C-methyl-D-erythritol <=> 2-Phospho-4-(cytidine 5'-diphospho)-2-C-methyl-D-erythritol. 4-(Cytidine 5'-diphospho)-2-C-methyl-D-erythritol + ATP <=> 2-Phospho-4-(cytidine 5'-diphospho)-2-C-methyl-D-erythritol + ADP (R05634, EC 2.7.1.148). Catalysed by 4-diphosphocytidyl-2-C-methyl-D-erythritol kinase: LJ00_26865.
(5) 2-Phospho-4-(cytidine 5'-diphospho)-2-C-methyl-D-erythritol <=> 2-C-Methyl-D-erythritol 2,4-cyclodiphosphate. 2-Phospho-4-(cytidine 5'-diphospho)-2-C-methyl-D-erythritol <=> 2-C-Methyl-D-erythritol 2,4-cyclodiphosphate + CMP (R05637, EC 4.6.1.12). Catalysed by 2-C-methyl-D-erythritol 2,4-cyclodiphosphate synthase: LJ00_30040.
(6) 2-C-Methyl-D-erythritol 2,4-cyclodiphosphate <=> 1-Hydroxy-2-methyl-2-butenyl 4-diphosphate. 2-C-Methyl-D-erythritol 2,4-cyclodiphosphate + 2 Reduced ferredoxin <=> 1-Hydroxy-2-methyl-2-butenyl 4-diphosphate + H2O + 2 Oxidized ferredoxin (R08689, EC 1.17.7.1). Catalysed by (E)-4-hydroxy-3-methylbut-2-enyl-diphosphate synthase: LJ00_12840. Alternatively: 1-Hydroxy-2-methyl-2-butenyl 4-diphosphate + H2O + Oxidized flavodoxin <=> 2-C-Methyl-D-erythritol 2,4-cyclodiphosphate + Reduced flavodoxin (R10859, EC 1.17.7.3). Catalysed by (E)-4-hydroxy-3-methylbut-2-enyl-diphosphate synthase: LJ00_12840.
(7) 1-Hydroxy-2-methyl-2-butenyl 4-diphosphate <=> Isopentenyl diphosphate. 1-Hydroxy-2-methyl-2-butenyl 4-diphosphate + 2 Reduced ferredoxin + 2 H+ <=> Isopentenyl diphosphate + 2 Oxidized ferredoxin + H2O (R05884, EC 1.17.7.4). Catalysed by 4-hydroxy-3-methylbut-2-en-1-yl diphosphate reductase: LJ00_25840.
(8) Isopentenyl diphosphate <=> Dimethylallyl diphosphate (R01123, EC 5.3.3.2). Catalysed by isopentenyl-diphosphate Delta-isomerase: LJ00_05250, LJ00_11615.

## Heme biosynthesis, bacteria, glutamyl-tRNA => coproporphyrin III => heme (module M00926, complete in this genome)
(1) L-Glutamyl-tRNA(Glu) <=> (S)-4-Amino-5-oxopentanoate. L-Glutamyl-tRNA(Glu) + NADPH + H+ <=> (S)-4-Amino-5-oxopentanoate + tRNA(Glu) + NADP+ (R04109, EC 1.2.1.70). Catalysed by glutamyl-tRNA reductase: LJ00_04720.
(2) (S)-4-Amino-5-oxopentanoate <=> 5-Aminolevulinate. 5-Aminolevulinate <=> (S)-4-Amino-5-oxopentanoate (R02272, EC 5.4.3.8). Catalysed by glutamate-1-semialdehyde 2,1-aminomutase: LJ00_03280, LJ00_04800, LJ00_29525.
(3) 5-Aminolevulinate <=> Porphobilinogen. 2 5-Aminolevulinate <=> Porphobilinogen + 2 H2O (R00036, EC 4.2.1.24). Catalysed by porphobilinogen synthase: LJ00_04735.
(4) Porphobilinogen <=> Hydroxymethylbilane. 4 Porphobilinogen + H2O <=> Hydroxymethylbilane + 4 Ammonia (R00084, EC 2.5.1.61). Catalysed by hydroxymethylbilane synthase: LJ00_04725.
(5) Hydroxymethylbilane <=> Uroporphyrinogen III. Hydroxymethylbilane <=> Uroporphyrinogen III + H2O (R03165, EC 4.2.1.75). Catalysed by uroporphyrinogen-III synthase: LJ00_02145.
(6) Uroporphyrinogen III <=> Coproporphyrinogen III. Uroporphyrinogen III <=> Coproporphyrinogen III + 4 CO2 (R03197, EC 4.1.1.37). Catalysed by uroporphyrinogen decarboxylase: LJ00_13820.
(7) Coproporphyrinogen III <=> Coproporphyrin III. Coproporphyrinogen III + 3 Oxygen <=> Coproporphyrin III + 3 Hydrogen peroxide (R04178, EC 1.3.3.15). Catalysed by protoporphyrinogen/coproporphyrinogen III oxidase: LJ00_13825.
(8) Coproporphyrin III <=> Fe-coproporphyrin III. Fe-coproporphyrin III + 2 H+ <=> Coproporphyrin III + Fe2+ (R11329, EC 4.99.1.9). Catalysed by protoporphyrin/coproporphyrin ferrochelatase: LJ00_15675.
(9) Fe-coproporphyrin III <=> Heme. Fe-coproporphyrin III + 2 Hydrogen peroxide <=> Heme + 2 CO2 + 4 H2O (R11522, EC 1.3.98.5). Catalysed by hydrogen peroxide-dependent heme synthase: LJ00_13830.

## Deoxyribonucleotide biosynthesis, ADP/GDP/CDP/UDP => dATP/dGTP/dCTP/dUTP (module M00053, complete in this genome)
(1) ADP <=> dADP. dADP + Thioredoxin disulfide + H2O <=> Thioredoxin + ADP (R02017, EC 1.17.4.1). Catalysed by ribonucleoside-diphosphate reductase alpha chain: LJ00_05050, LJ00_11435; ribonucleoside-diphosphate reductase beta chain: LJ00_01790, LJ00_05125, LJ00_11500.
(2) dADP <=> dATP. ATP + dADP <=> ADP + dATP (R01137, EC 2.7.4.6). Catalysed by nucleoside-diphosphate kinase: LJ00_22885.
(3) New starting compound: GDP <=> dGDP. dGDP + Thioredoxin disulfide + H2O <=> GDP + Thioredoxin (R02019, EC 1.17.4.1). Catalysed by ribonucleoside-diphosphate reductase alpha chain: LJ00_05050, LJ00_11435; ribonucleoside-diphosphate reductase beta chain: LJ00_01790, LJ00_05125, LJ00_11500.
(4) dGDP <=> dGTP. ATP + dGDP <=> ADP + dGTP (R01857, EC 2.7.4.6). Catalysed by nucleoside-diphosphate kinase: LJ00_22885.
(5) New starting compound: CDP <=> dCDP. dCDP + Thioredoxin disulfide + H2O <=> Thioredoxin + CDP (R02024, EC 1.17.4.1). Catalysed by ribonucleoside-diphosphate reductase alpha chain: LJ00_05050, LJ00_11435; ribonucleoside-diphosphate reductase beta chain: LJ00_01790, LJ00_05125, LJ00_11500.
(6) dCDP <=> dCTP. ATP + dCDP <=> ADP + dCTP (R02326, EC 2.7.4.6). Catalysed by nucleoside-diphosphate kinase: LJ00_22885.
(7) New starting compound: UDP <=> dUDP. dUDP + Thioredoxin disulfide + H2O <=> Thioredoxin + UDP (R02018, EC 1.17.4.1). Catalysed by ribonucleoside-diphosphate reductase alpha chain: LJ00_05050, LJ00_11435; ribonucleoside-diphosphate reductase beta chain: LJ00_01790, LJ00_05125, LJ00_11500.
(8) dUDP <=> dUTP. ATP + dUDP <=> ADP + dUTP (R02331, EC 2.7.4.6). Catalysed by nucleoside-diphosphate kinase: LJ00_22885.

## Siroheme biosynthesis, glutamyl-tRNA => siroheme (module M00846, complete in this genome)
(1) L-Glutamyl-tRNA(Glu) <=> (S)-4-Amino-5-oxopentanoate. Reaction R04109 (LJ00_04720), as in step 1 of module M00926.
(2) (S)-4-Amino-5-oxopentanoate <=> 5-Aminolevulinate. Reaction R02272 (LJ00_03280, LJ00_04800, LJ00_29525), as in step 2 of module M00926.
(3) 5-Aminolevulinate <=> Porphobilinogen. Reaction R00036 (LJ00_04735), as in step 3 of module M00926.
(4) Porphobilinogen <=> Hydroxymethylbilane. Reaction R00084 (LJ00_04725), as in step 4 of module M00926.
(5) Hydroxymethylbilane <=> Uroporphyrinogen III. Reaction R03165 (LJ00_02145), as in step 5 of module M00926.
(6) Uroporphyrinogen III <=> Precorrin 2. 2 S-Adenosyl-L-methionine + Uroporphyrinogen III <=> 2 S-Adenosyl-L-homocysteine + Precorrin 2 (R03194, EC 2.1.1.107). Catalysed by uroporphyrin-III C-methyltransferase / precorrin-2 dehydrogenase / sirohydrochlorin ferrochelatase: LJ00_13030.
(7) Precorrin 2 <=> Sirohydrochlorin. Precorrin 2 + NAD+ <=> Sirohydrochlorin + NADH + H+ (R03947, EC 1.3.1.76). Catalysed by uroporphyrin-III C-methyltransferase / precorrin-2 dehydrogenase / sirohydrochlorin ferrochelatase: LJ00_13030.
(8) Sirohydrochlorin <=> Siroheme. Siroheme + 2 H+ <=> Fe2+ + Sirohydrochlorin (R02864, EC 4.99.1.4). Catalysed by uroporphyrin-III C-methyltransferase / precorrin-2 dehydrogenase / sirohydrochlorin ferrochelatase: LJ00_13030.

## Shikimate pathway, phosphoenolpyruvate + erythrose-4P => chorismate (module M00022, complete in this genome)
(1) Phosphoenolpyruvate + D-Erythrose 4-phosphate <=> 2-Dehydro-3-deoxy-D-arabino-heptonate 7-phosphate. Phosphoenolpyruvate + D-Erythrose 4-phosphate + H2O <=> 2-Dehydro-3-deoxy-D-arabino-heptonate 7-phosphate + Orthophosphate (R01826, EC 2.5.1.54). Catalysed by 3-deoxy-7-phosphoheptulonate synthase: LJ00_13910, LJ00_21040.
(2) 2-Dehydro-3-deoxy-D-arabino-heptonate 7-phosphate <=> 3-Dehydroquinate. 2-Dehydro-3-deoxy-D-arabino-heptonate 7-phosphate <=> 3-Dehydroquinate + Orthophosphate (R03083, EC 4.2.3.4). Catalysed by 3-dehydroquinate synthase: LJ00_15090.
(3) 3-Dehydroquinate <=> 3-Dehydroshikimate. 3-Dehydroquinate <=> 3-Dehydroshikimate + H2O (R03084, EC 4.2.1.10). Catalysed by 3-dehydroquinate dehydratase II: LJ00_09595, LJ00_12605.
(4) 3-Dehydroshikimate <=> Shikimate. Shikimate + NADP+ <=> 3-Dehydroshikimate + NADPH + H+ (R02413, EC 1.1.1.25). Catalysed by shikimate dehydrogenase: LJ00_26970.
(5) Shikimate <=> Shikimate 3-phosphate. ATP + Shikimate <=> ADP + Shikimate 3-phosphate (R02412, EC 2.7.1.71). Catalysed by shikimate kinase: LJ00_15085.
(6) Shikimate 3-phosphate <=> 5-O-(1-Carboxyvinyl)-3-phosphoshikimate. Phosphoenolpyruvate + Shikimate 3-phosphate <=> Orthophosphate + 5-O-(1-Carboxyvinyl)-3-phosphoshikimate (R03460, EC 2.5.1.19). Catalysed by 3-phosphoshikimate 1-carboxyvinyltransferase: LJ00_09435.
(7) 5-O-(1-Carboxyvinyl)-3-phosphoshikimate <=> Chorismate. 5-O-(1-Carboxyvinyl)-3-phosphoshikimate <=> Chorismate + Orthophosphate (R01714, EC 4.2.3.5). Catalysed by chorismate synthase: LJ00_15080.

## Trans-cinnamate degradation, trans-cinnamate => acetyl-CoA (module M00545, complete in this genome)
(1) trans-Cinnamate <=> cis-3-(3-Carboxyethenyl)-3,5-cyclohexadiene-1,2-diol. trans-Cinnamate + Oxygen + NADH + H+ <=> cis-3-(3-Carboxyethenyl)-3,5-cyclohexadiene-1,2-diol + NAD+ (R06783, EC 1.14.12.19). Catalysed by 3-phenylpropionate/trans-cinnamate dioxygenase ferredoxin reductase component: LJ00_07295, LJ00_17885; 3-phenylpropionate/trans-cinnamate dioxygenase ferredoxin component: LJ00_07305.
(2) cis-3-(3-Carboxyethenyl)-3,5-cyclohexadiene-1,2-diol <=> trans-2,3-Dihydroxycinnamate. Reaction R06785. No gene is listed for this step.
(3) From the substrate of step 1: trans-Cinnamate <=> trans-3-Hydroxycinnamate. Reaction R06781. No gene is listed for this step.
(4) trans-3-Hydroxycinnamate <=> trans-2,3-Dihydroxycinnamate. trans-3-Hydroxycinnamate + Oxygen + NADH + H+ <=> trans-2,3-Dihydroxycinnamate + H2O + NAD+ (R06787, EC 1.14.13.127). Catalysed by 3-(3-hydroxy-phenyl)propionate hydroxylase: LJ00_24065.
(5) trans-2,3-Dihydroxycinnamate <=> 2-Hydroxy-6-ketononatrienedioate. trans-2,3-Dihydroxycinnamate + Oxygen <=> 2-Hydroxy-6-ketononatrienedioate (R06788, EC 1.13.11.16). Catalysed by 2,3-dihydroxyphenylpropionate 1,2-dioxygenase: mhpB (LJ00_24060).
(6) 2-Hydroxy-6-ketononatrienedioate <=> 2-Hydroxy-2,4-pentadienoate. 2-Hydroxy-6-ketononatrienedioate + H2O <=> 2-Hydroxy-2,4-pentadienoate + Fumarate (R06789, EC 3.7.1.14). Catalysed by 2-hydroxy-6-oxonona-2,4-dienedioate hydrolase: LJ00_24070.
(7) 2-Hydroxy-2,4-pentadienoate <=> 4-Hydroxy-2-oxopentanoate. 2-Hydroxy-2,4-pentadienoate + H2O <=> 4-Hydroxy-2-oxopentanoate (R02601, EC 4.2.1.80). Catalysed by 2-keto-4-pentenoate hydratase: LJ00_29370.
(8) 4-Hydroxy-2-oxopentanoate <=> Acetaldehyde. Acetaldehyde + Pyruvate <=> 4-Hydroxy-2-oxopentanoate (R00750, EC 4.1.3.39). Catalysed by 4-hydroxy 2-oxovalerate aldolase: LJ00_20580, LJ00_29360.
(9) Acetaldehyde <=> Acetyl-CoA. Acetaldehyde + CoA + NAD+ <=> Acetyl-CoA + NADH + H+ (R00228, EC 1.2.1.10). Catalysed by acetaldehyde dehydrogenase / alcohol dehydrogenase: LJ00_01385; acetaldehyde dehydrogenase: LJ00_20575, LJ00_29365.

## Pyrimidine deoxyribonucleotide biosynthesis, UDP => dTTP (module M00938, complete in this genome)
(1) UDP <=> dUDP. Reaction R02018 (LJ00_05050, LJ00_11435, LJ00_01790, LJ00_05125, LJ00_11500), as in step 7 of module M00053.
(2) dUDP <=> dUTP. Reaction R02331 (LJ00_22885), as in step 8 of module M00053.
(3) dUTP <=> dUMP. dUTP + H2O <=> dUMP + Diphosphate (R02100, EC 3.6.1.23). Catalysed by dUTP diphosphatase: LJ00_13745.
(4) dUMP <=> dTMP. dUMP + 5,10-Methylenetetrahydrofolate <=> Dihydrofolate + dTMP (R02101, EC 2.1.1.45). Catalysed by thymidylate synthase: LJ00_13290. Alternatively: 5,10-Methylenetetrahydrofolate + dUMP + NADPH + H+ <=> Tetrahydrofolate + dTMP + NADP+ (R06613, EC 2.1.1.148). Catalysed by thymidylate synthase (FAD): thyX (LJ00_13350).
(5) dTMP <=> dTDP. ATP + dTMP <=> ADP + dTDP (R02094, EC 2.7.4.9). Catalysed by dTMP kinase: LJ00_09350.
(6) dTDP <=> dTTP. ATP + dTDP <=> ADP + dTTP (R02093, EC 2.7.4.6). Catalysed by nucleoside-diphosphate kinase: LJ00_22885.

## UDP-MurNAc biosynthesis, Fru-6P => UDP-MurNAc (module M00995, complete in this genome)
(1) D-Fructose 6-phosphate <=> D-Glucosamine 6-phosphate. L-Glutamine + D-Fructose 6-phosphate <=> L-Glutamate + D-Glucosamine 6-phosphate (R00768, EC 2.6.1.16). Catalysed by glutamine---fructose-6-phosphate transaminase (isomerizing): LJ00_02350, LJ00_07835, LJ00_29595.
(2) D-Glucosamine 6-phosphate <=> alpha-D-Glucosamine 1-phosphate. alpha-D-Glucosamine 1-phosphate <=> D-Glucosamine 6-phosphate (R02060, EC 5.4.2.10). Catalysed by phosphoglucosamine mutase: LJ00_07790.
